# Cardiolipin Biosynthesis CL(12:0/i-14:0/16:0/16:0) (SMP0620480)

Organism: Rattus norvegicus
Category: Metabolite Pathway / Metabolic
Propagated by homology from SMP0193554

## Description
Cardiolipin (CL) is an important component of the inner mitochondrial membrane where it constitutes about 20% of the total lipid composition. It is essential for the optimal function of numerous enzymes that are involved in mitochondrial energy metabolism (Wikipedia). Cardiolipin biosynthesis occurs mainly in the mitochondria, but there also exists an alternative synthesis route for CDP-diacylglycerol that takes place in the endoplasmic reticulum. This second route may supplement this pathway. All membrane-localized enzymes are coloured dark green in the image. First, dihydroxyacetone phosphate (or glycerone phosphate) from glycolysis is used by the cytosolic enzyme glycerol-3-phosphate dehydrogenase [NAD(+)] to synthesize sn-glycerol 3-phosphate. Second, the mitochondrial outer membrane enzyme glycerol-3-phosphate acyltransferase esterifies an acyl-group to the sn-1 position of sn-glycerol 3-phosphate to form 1-acyl-sn-glycerol 3-phosphate (lysophosphatidic acid or LPA). Third, the enzyme 1-acyl-sn-glycerol-3-phosphate acyltransferase converts LPA into phosphatidic acid (PA or 1,2-diacyl-sn-glycerol 3-phosphate) by esterifying an acyl-group to the sn-2 position of the glycerol backbone. PA is then transferred to the inner mitochondrial membrane to continue cardiolipin synthesis. Fourth, magnesium-dependent phosphatidate cytidylyltransferase catalyzes the conversion of PA into CDP-diacylglycerol. Fifth, CDP-diacylglycerol--glycerol-3-phosphate 3-phosphatidyltransferase synthesizes phosphatidylglycerophosphate (PGP). Sixth, phosphatidylglycerophosphatase and protein-tyrosine phosphatase dephosphorylates PGP to form phosphatidylglycerol (PG). Last, cardiolipin synthase catalyzes the synthesis of cardiolipin by transferring a phosphatidyl group from a second CDP-diacylglycerol to PG. It requires a divalent metal cation cofactor.

## References
PMID 15057822, PMID 22673903, PMID 15489334, PMID 15632090